One subsystem of KBase model GCF_000196535.1, a genome-scale metabolic model of Mobiluncus curtisii ATCC 43063: 7 reactions and 5 genes.
The model file names no subsystems; reactions are grouped by the subsystem or pathway that their identifiers have in BiGG, VMH, KEGG or MetaCyc, so a group may be only a fragment of its pathway.

- H2O + Bactoprenyl diphosphate -> Phosphate + 2 H+ + Undecaprenylphosphate in the cytosol. Undecaprenyl-diphosphate phosphohydrolase (EC 3.6.1.27), encoded by HMPREF0573_RS02350.
- Undecaprenylphosphate + UDPMurAc(oyl-L-Ala-D-gamma-Glu-L-Lys-D-Ala-D-Ala) <-> UMP + MurAc(oyl-L-Ala-D-gamma-Glu-L-Lys-D-Ala-D-Ala)-diphospho- undecaprenol in the cytosol. UDPMurAc(oyl-L-Ala-D-gamma-Glu-L-Lys-D-Ala-D-Ala):undecaprenyl-phosphate phospho-N-acetylmuramoyl-pentapeptide-transferase (EC 2.7.8.13), encoded by mraY.
- Undecaprenylphosphate + UDP-N-acetylmuramoyl-L-alanyl-D-glutamyl-6-carboxy-L-lysyl-D-alanyl- D-alanine <-> UMP + Undecaprenyl-diphospho-N-acetylmuramoyl-L-alanyl-D-glutamyl-meso-2-6-diaminopimeloyl-D-alanyl-D-alanine in the cytosol. UDP-N-acetylmuramoyl-L-alanyl-gamma-D-glutamyl-meso-2,6-diaminopimeloyl-D-alanyl-D-alanine:undecaprenyl-phosphate phospho-N-acetylmuramoyl-pentapeptide-transferase (EC 2.7.8.13), encoded by mraY.
- UDP-N-acetylglucosamine + Undecaprenyl-diphospho-N-acetylmuramoyl-L-alanyl-D-glutamyl-meso-2-6-diaminopimeloyl-D-alanyl-D-alanine <-> UDP + Undecaprenyl-diphospho-N-acetylmuramoyl--N-acetylglucosamine-L-ala-D-glu-meso-2-6-diaminopimeloyl-D-ala-D-ala in the cytosol. UDP-N-acetyl-D-glucosamine:undecaprenyl-diphospho-N-acetylmuramoyl-L-alanyl-gamma-D-glutamyl-meso-2,6-diaminopimeloyl-D-alanyl-D-alanine 4-beta-N-acetylglucosaminlytransferase (EC 2.4.1.227), encoded by HMPREF0573_RS07730.
- ATP + NH3 + Undecaprenyl-diphospho-N-acetylmuramoyl--N-acetylglucosamine-L-ala-D-glu-meso-2-6-diaminopimeloyl-D-ala-D-ala -> ADP + Phosphate + H+ + Undecaprenyl-diphospho-N-acetylmuramoyl-(N-acetylglucosamine)-L-alanyl-D-glutaminyl-meso-2,6-diaminopimeloyl-D-alanyl-D-alanine in the cytosol. Undecaprenyl-diphospho-N-acetylmuramoyl-(N-acetylglucosamine)- (EC 6.3.1.2), encoded by HMPREF0573_RS07765 and glnA.
- UDP-N-acetylglucosamine + MurAc(oyl-L-Ala-D-gamma-Glu-L-Lys-D-Ala-D-Ala)-diphospho- undecaprenol <-> UDP + Undecaprenyl-diphospho-N-acetylmuramoyl-(N-acetylglucosamine)-L-alanyl-gamma-D-glutamyl-L-lysyl-D-alanyl-D-alanine in the cytosol. UDP-N-acetyl-D-glucosamine:N-acetyl-alpha-D-muramyl(oyl-L-Ala-gamma-D-Glu-L-Lys-D-Ala-D-Ala)-diphosphoundecaprenol 4-beta-N-acetylglucosaminlytransferase (EC 2.4.1.227), encoded by HMPREF0573_RS07730.
- ATP + NH3 + Undecaprenyl-diphospho-N-acetylmuramoyl-(N-acetylglucosamine)-L-alanyl-gamma-D-glutamyl-L-lysyl-D-alanyl-D-alanine -> ADP + Phosphate + H+ + Undecaprenyl-diphospho-N-acetylmuramoyl-(N-acetylglucosamine)-L-alanyl-D-isoglutaminyl-L-lysyl-D-alanyl-D-alanine in the cytosol. Undecaprenyl-diphospho-N-acetylmuramoyl-(N-acetylglucosamine)-L-alanyl-gamma-D-glutamyl-L-lysyl-D-alanyl-D-alanine:ammonia ligase (ADP-forming) (EC 6.3.5.-), encoded by HMPREF0573_RS07765 and glnA.

Genes: HMPREF0573_RS07730, mraY, HMPREF0573_RS07765, glnA, HMPREF0573_RS02350

Subsystem: Peptidoglycan biosynthesis